One subsystem of Path2Models BMID000000140723, a genome-scale metabolic model of Salmonella dublin (strain CT_02021853): 1 reaction and 1 gene.
The model assigns no subsystems; reactions are grouped by the KEGG pathway of their KEGG reaction, so a group may be only a fragment of its pathway. Arrows are two-way because the pipeline did not curate directions.

1. delta2-isopentenyl-diphosphate:tRNA isopentenyltransferase, EC 2.5.1.75, 2.5.1.8
   Dimethylallyl diphosphate + polynucleotide <-> diphosphate(3-) + tRNA containing 6-isopentenyladenosine  (intracellular)
   Genes: SeD_A4757

Subsystem: Zeatin biosynthesis